# Phosphatidylethanolamine Biosynthesis PE(22:0/22:1(13Z)) (SMP0071796, PW072812)

Organism: Arabidopsis thaliana
Category: Metabolite Pathway / Metabolic

## Summary
Phosphatidylethanolamines (PE) are a class of phospholipids that incorporate a phosphoric acid headgroup into a diacylglycerol backbone. They are the second most abundant phospholipid in eukaryotic cell membranes, and contrary to phosphatidylcholine, it is concentrated with phosphatidylserine in the cell membrane's inner leaflet. In Arabidopsis thaliana, there exist two phosphatidylethanolamine biosynthesis pathways. The first pathway consists of mainly enzymes localized to either the cytosol or the cell membrane. Cell membrane-localized enzymes in this pathway are not drawn as such for clarity. Instead, they are indicated with a dark green colour and appear to be free floating in the cytosol. This first pathway begins with serine decarboxylase catalyzing the biosynthesis of ethanolamine from serine. It requires pyridoxal 5'-phosphate as a cofactor. Next, choline/ethanolamine kinase, localized to the cell membrane, catalyzes the conversion of ethanolamine to phosphoethanolamine. Then ethanolamine-phosphate cytidylyltransferase, localized to the mitochondria outer membrane, catalyzes the conversion of phosphoethanolamine to CDP-ethanolamine. Last, choline/ethanolaminephosphotransferase, localized to the cell membrane, catalyzes phosphatidylethanolamine CDP-ethanolamine, respectively. The second pathway consists of mainly enzymes localized to the endoplasmic reticulum membrane (also depicted in dark green in the image. Beginning in the cytosol, glycerol-3-phosphate dehydrogenase [NAD(+)] catalyzes the interconversion of glycerone phosphate (from glycolysis) and glycerol 3-phosphate. After glycerol 3-phosphate enters the endoplasmic reticulum, glycerol-3-phosphate acyltransferase esterifies the acyl-group from acyl-CoA to the sn-1 position of glycerol-3-phosphate. Third, 1-acyl-sn-glycerol-3-phosphate acyltransferase 2 catalyzes the conversion of lysophosphatidic acid (LPA or 1-acyl-sn-glycerol 3-phosphate) into phosphatidic acid (PA or 1,2-diacyl-sn-glycerol 3-phosphate) by incorporating an acyl moiety at the 2nd position. Fourth, phosphatidate cytidylyltransferase catalyzes the conversion of a 1,2-diacyl-sn-glycerol 3-phosphate into a CDP-diacylglycerol. It requires a magnesium ion as a cofactor. Fifth, CDP-diacylglycerol--serine O-phosphatidyltransferase catalyzes the synthesis of phosphatidylserine from L-serine and a CDP-diacylglycerol. Last, phosphatidylserine decarboxylase catalyzes the formation of phosphatidylethanolamine from phosphatidylserine. It requires pyruvate as a cofactor.

## Steps
1. Hydrogen Ion + L-Serine => Ethanolamine + Carbon dioxide; catalysed by serine decarboxylase (EMB1075); EC 4.1.1.-
2. Ethanolamine + Adenosine triphosphate => Adenosine diphosphate + Hydrogen Ion + O-Phosphoethanolamine; catalysed by choline/ethanolamine kinase (CK1); EC 2.7.1.82
3. Cytidine triphosphate + O-Phosphoethanolamine => CDP-Ethanolamine + Pyrophosphate; catalysed by ethanolamine-phosphate cytidylyltransferase (PECT1); EC 2.7.7.14
4. NADH + Dihydroxyacetone phosphate + Hydrogen Ion <=> NAD + Glycerol 3-phosphate; catalysed by glycerol-3-phosphate dehydrogenase [NAD(+)] (GPDHC1); EC 1.1.1.8
5. Transport: Glycerol 3-phosphate [Cytosol] => Glycerol 3-phosphate [Endoplasmic Reticulum]
6. Docosanoyl-CoA + Glycerol 3-phosphate => Coenzyme A + LPA(22:0/0:0); catalysed by glycerol-3-phosphate acyltransferase 1 (GPAT1)
7. LPA(22:0/0:0) + Erucoyl-CoA => Coenzyme A + PA(22:0/22:1(13Z)); catalysed by 1-acyl-sn-glycerol-3-phosphate acyltransferase 2 (LPAT2)
8. PA(22:0/22:1(13Z)) + Cytidine triphosphate => Pyrophosphate + CDP-DG(22:0/22:1(13Z)); catalysed by phosphatidate cytidylyltransferase 1 (CDS1)
9. L-Serine + CDP-DG(22:0/22:1(13Z)) => Cytidine monophosphate + PS(22:0/22:1(13Z)); catalysed by CDP-diacylglycerol--serine O-phosphatidyltransferase (PSS1)
10. PS(22:0/22:1(13Z)) => PE(22:0/22:1(13Z)) + Carbon dioxide; catalysed by phosphatidylserine decarboxylase proenzyme 3 (PSD3)
11. Transport: PE(22:0/22:1(13Z)) [Endoplasmic Reticulum] => PE(22:0/22:1(13Z)) [Cytosol]
12. Water + PE(22:0/22:1(13Z)) => Ethanolamine + PA(22:0/22:1(13Z)); catalysed by phospholipase D alpha (PLDALPHA1)
13. Water + PE(22:0/22:1(13Z)) => DG(22:0/22:1(13Z)/0:0) + O-Phosphoethanolamine; catalysed by non-specific phospholipase C4 (NPC4)
14. CDP-Ethanolamine + DG(22:0/22:1(13Z)/0:0) => Cytidine monophosphate + PE(22:0/22:1(13Z)); catalysed by choline/ethanolaminephosphotransferase 1 (AAPT1)

## Linked pathways
Phosphatidylcholine Biosynthesis via O-Phosphoethanolamine; Glycolysis via Dihydroxyacetone phosphate

## Proteins
choline/ethanolamine kinase (CK1, Q9M9H6); serine decarboxylase (EMB1075, Q9MA74); phospholipase D alpha (PLDALPHA1, Q38882); phosphatidylserine decarboxylase proenzyme 3 (PSD3, A4GNA8); non-specific phospholipase C4 (NPC4, Q9SRQ7); choline/ethanolaminephosphotransferase 1 (AAPT1, O82567); ethanolamine-phosphate cytidylyltransferase (PECT1, Q9ZVI9); CDP-diacylglycerol--serine O-phosphatidyltransferase (PSS1, F4HXY7); 1-acyl-sn-glycerol-3-phosphate acyltransferase 2 (LPAT2, Q8LG50); phosphatidate cytidylyltransferase 1 (CDS1, O04928); glycerol-3-phosphate dehydrogenase [NAD(+)] (GPDHC1, O22216); glycerol-3-phosphate acyltransferase 1 (GPAT1, Q9SHJ5)

## Metabolites
Adenosine diphosphate; Adenosine triphosphate; CDP-DG(22:0/22:1(13Z)); CDP-Ethanolamine; Carbon dioxide; Coenzyme A; Cytidine monophosphate; Cytidine triphosphate; DG(22:0/22:1(13Z)/0:0); Dihydroxyacetone phosphate; Docosanoyl-CoA; Erucoyl-CoA; Ethanolamine; Glycerol 3-phosphate; Hydrogen Ion; L-Serine; LPA(22:0/0:0); NAD; NADH; O-Phosphoethanolamine; PA(22:0/22:1(13Z)); PE(22:0/22:1(13Z)); PS(22:0/22:1(13Z)); Pyrophosphate; Water

## References
PMID 21554450, PMID 15772283, PMID 22791820, PMID 23995083, PMID 15147879, PMID 11130712, PMID 27862469, PMID 14593172